m9-EX_ac_e3.33Context_Model (extrevaro/e-merlin), a genome-scale metabolic model of Escherichia coli str. K-12 substr. MG1655: subsystems with one or two reactions
The model file names no subsystems; reactions are grouped by the subsystem or pathway that their identifiers have in BiGG, VMH, KEGG or MetaCyc, so a group may be only a fragment of its pathway.

1. 3-oxoadipyl-CoA thiolase, EC 2.3.1.16, 2.3.1.174
   CoA + 3-Oxoadipyl-CoA → Acetyl-CoA + Succinyl-CoA  (cytosol)
   Genes: paaJ [b1397]
Subsystem: Benzoate degradation

1. Trans-aconitate methyltransferase, EC 2.1.1.144
   Trans-Aconitate + S-Adenosyl-L-methionine → E-3-carboxy-2-pentenedioate 6-methyl ester + S-Adenosyl-L-homocysteine  (cytosol)
   Genes: tam [b1519]
Subsystem: Alternate Carbon

1. Catalase, EC 1.11.1.21, 1.11.1.6
   2 Hydrogen peroxide → 2 H2O + O2  (cytosol)
   Genes: katE [b1732] or katG [b3942] Closed in the default model.
Subsystem: ROS Detoxification

1. Betaine-aldehyde dehydrogenase, EC 1.2.1.8
   Betaine aldehyde + H2O + NAD+ → Glycine betaine + 2 H+ + NADH  (cytosol)
   Genes: betB [b0312]
Subsystem: Glycine, serine and threonine metabolism

1. Betaine-aldehyde dehydrogenase, EC 1.2.1.8
   Betaine aldehyde + H2O + NADP+ → Glycine betaine + 2 H+ + NADPH  (cytosol)
   Genes: betB [b0312]
Subsystem: Alternate Carbon and Nitrogen source, Amines and Polyamines Metabolism

1. Flavodoxin reductase (NADPH)
   2 Flavodoxin semi oxidized + NADPH → 2 Flavodoxin reduced + H+ + NADP+  (cytosol)
   Genes: (fldA [b0684] and fpr [b3924]) or (fldB [b2895] and fpr [b3924])
Subsystem: Iron uptake and metabolism

1. HCO3 equilibration reaction, EC 4.2.1.1
   CO2 + H2O ⇌ H+ + Bicarbonate  (cytosol)
   Genes: can [b0126] or cynT [b0339]
Subsystem: Butanoate metabolism

1. Selenophosphate synthase, EC 2.7.9.3
   ATP C10H12N5O13P3 + H2O + Selenide → AMP C10H12N5O7P + Phosphate + Selenophosphate  (cytosol)
   Genes: selD [b1764]
Subsystem: Selenoamino acid metabolism